One subsystem of metannogen (qiqiguana/candor), a genome-scale metabolic model of an organism or community that the file does not name: 8 reactions.
The model file names no subsystems; reactions are grouped by the subsystem or pathway that their identifiers have in BiGG, VMH, KEGG or MetaCyc, so a group may be only a fragment of its pathway.

1. Glycine:tRNA Gly ligase AMP forming
   ATP + Glycine + tRNA_Gly ⇌ AMP + Diphosphate + Glycyl tRNA Gly  (cytosol)

2. Glycine:tRNA Gly ligase AMP forming
   ATP + Glycine + tRNA_Gly ⇌ AMP + Diphosphate + Glycyl tRNA Gly  (mitochondrium)

3. L Lysine:tRNALys ligase AMP forming
   ATP + L_Lysine + tRNA_Lys ⇌ AMP + Diphosphate + L Lysyl tRNA  (cytosol)

4. L Lysine:tRNALys ligase AMP forming
   ATP + L_Lysine + tRNA_Lys ⇌ AMP + Diphosphate + L Lysyl tRNA  (mitochondrium)

5. L Serine:tRNA Ser ligase AMP forming
   ATP + L_Serine + tRNA_Ser ⇌ AMP + Diphosphate + L Seryl tRNA Ser  (cytosol)

6. L Serine:tRNA Ser ligase AMP forming
   ATP + L_Serine + tRNA_Ser ⇌ AMP + Diphosphate + L Seryl tRNA Ser  (mitochondrium)

7. L Threonine:tRNA Thr ligase AMP forming
   ATP + L_Threonine + tRNA_Thr ⇌ AMP + Diphosphate + L Threonyl tRNA Thr  (cytosol)

8. L Threonine:tRNA Thr ligase AMP forming
   ATP + L_Threonine + tRNA_Thr ⇌ AMP + Diphosphate + L Threonyl tRNA Thr  (mitochondrium)

Subsystem: Aminoacyl-tRNA biosynthesis